acylsucrose biosynthesis (Solanum pennellii) in an organism or community that the file does not name
Subsystem of metaCycRxns (SysBioChalmers/RAVEN), a genome-scale metabolic model of an organism or community that the file does not name. It holds 3 reactions.

1. sucrose 4-isovaleroyltransferase (RXN18C3-25)
   Isovaleryl-CoA + Sucrose -> CoA + 4-(3-methylbutanoyl)sucrose
   Evidence: PMID 26715757

2. sucrose-2-isobutyryl-4-isovaleroyltransferase (RXN18C3-43)
   4-(3-methylbutanoyl)sucrose + Isobutyryl-CoA -> CoA + 2-isobutanoyl-4-(3-methylbutanoyl)sucrose
   Evidence: PMID 25862303

3. sucrose-4-isovalerate 2-isovaleroyltransferase (RXN18C3-42)
   4-(3-methylbutanoyl)sucrose + Isovaleryl-CoA -> CoA + 2,4-di(3-methylbutanoyl)sucrose
   Evidence: PMID 25862303